Biosynthesis of secondary metabolites - Desulfolutivibrio sulfoxidireducens (part 1 of 2)
KEGG pathway dsx01110
Organism: Desulfolutivibrio sulfoxidireducens (Prokaryotes > Bacteria > Thermodesulfobacteriota > Desulfolutivibrio)
Projected from a reference pathway through KEGG orthologs, so not all of it need apply to this organism.
Class: Pathway map

[Valine/isoleucine biosynthesis, pyruvate => valine / 2-oxobutanoate => isoleucine (module M00019, complete in this genome)]
Step 1: Pyruvate <=> (S)-2-Acetolactate. (S)-2-Acetolactate + CO2 <=> 2 Pyruvate (R00226, EC 2.2.1.6). Catalysed by acetolactate synthase I/II/III large subunit: ilvB (GD604_05725), ilvB (GD604_08035), GD604_09530; acetolactate synthase I/III small subunit: ilvN (GD604_08040).
Step 2: (S)-2-Acetolactate <=> 3-Hydroxy-3-methyl-2-oxobutanoic acid (R05071, EC 1.1.1.86). Catalysed by ketol-acid reductoisomerase: ilvC (GD604_08045).
Step 3: 3-Hydroxy-3-methyl-2-oxobutanoic acid <=> (R)-2,3-Dihydroxy-3-methylbutanoate. (R)-2,3-Dihydroxy-3-methylbutanoate + NADP+ <=> 3-Hydroxy-3-methyl-2-oxobutanoic acid + NADPH + H+ (R04440, EC 1.1.1.86). Catalysed by ketol-acid reductoisomerase: ilvC.
Alternative to steps 2-3: (S)-2-Acetolactate => (R)-2,3-Dihydroxy-3-methylbutanoate. (R)-2,3-Dihydroxy-3-methylbutanoate + NADP+ <=> (S)-2-Acetolactate + NADPH + H+ (R04439, EC 1.1.1.86). Catalysed by ketol-acid reductoisomerase: ilvC.
Step 4: (R)-2,3-Dihydroxy-3-methylbutanoate <=> 3-Methyl-2-oxobutanoic acid. (R)-2,3-Dihydroxy-3-methylbutanoate <=> 3-Methyl-2-oxobutanoic acid + H2O (R04441, EC 4.2.1.9). Catalysed by dihydroxy-acid dehydratase: ilvD (GD604_00295).
Step 5: 3-Methyl-2-oxobutanoic acid <=> L-Valine. L-Valine + 2-Oxoglutarate <=> 3-Methyl-2-oxobutanoic acid + L-Glutamate (R01214, EC 2.6.1.42). Catalysed by branched-chain amino acid aminotransferase: GD604_11695.
Step 6: New starting compound: 2-Oxobutanoate <=> (S)-2-Aceto-2-hydroxybutanoate. Pyruvate + 2-Oxobutanoate <=> (S)-2-Aceto-2-hydroxybutanoate + CO2 (R08648, EC 2.2.1.6). Catalysed by acetolactate synthase I/II/III large subunit: ilvB, GD604_09530; acetolactate synthase I/III small subunit: ilvN.
Step 7: (S)-2-Aceto-2-hydroxybutanoate <=> (R)-3-Hydroxy-3-methyl-2-oxopentanoate (R05069, EC 1.1.1.86). Catalysed by ketol-acid reductoisomerase: ilvC.
Step 8: (R)-3-Hydroxy-3-methyl-2-oxopentanoate <=> (R)-2,3-Dihydroxy-3-methylpentanoate. (R)-2,3-Dihydroxy-3-methylpentanoate + NADP+ <=> (R)-3-Hydroxy-3-methyl-2-oxopentanoate + NADPH + H+ (R05068, EC 1.1.1.86). Catalysed by ketol-acid reductoisomerase: ilvC.
Step 9: (R)-2,3-Dihydroxy-3-methylpentanoate <=> (S)-3-Methyl-2-oxopentanoic acid. (R)-2,3-Dihydroxy-3-methylpentanoate <=> (S)-3-Methyl-2-oxopentanoic acid + H2O (R05070, EC 4.2.1.9). Catalysed by dihydroxy-acid dehydratase: ilvD.
Step 10: (S)-3-Methyl-2-oxopentanoic acid <=> L-Isoleucine. L-Isoleucine + 2-Oxoglutarate <=> (S)-3-Methyl-2-oxopentanoic acid + L-Glutamate (R02199, EC 2.6.1.42). Catalysed by branched-chain amino acid aminotransferase: GD604_11695.

[C5 isoprenoid biosynthesis, non-mevalonate pathway (module M00096, complete in this genome)]
Step 1: D-Glyceraldehyde 3-phosphate + Pyruvate <=> 1-Deoxy-D-xylulose 5-phosphate. Pyruvate + D-Glyceraldehyde 3-phosphate <=> 1-Deoxy-D-xylulose 5-phosphate + CO2 (R05636, EC 2.2.1.7). Catalysed by 1-deoxy-D-xylulose-5-phosphate synthase: dxs (GD604_05100).
Step 2: 1-Deoxy-D-xylulose 5-phosphate <=> 2-C-Methyl-D-erythritol 4-phosphate. 2-C-Methyl-D-erythritol 4-phosphate + NADP+ <=> 1-Deoxy-D-xylulose 5-phosphate + NADPH + H+ (R05688, EC 1.1.1.267). Catalysed by 1-deoxy-D-xylulose-5-phosphate reductoisomerase: GD604_02740.
Step 3: 2-C-Methyl-D-erythritol 4-phosphate <=> 4-(Cytidine 5'-diphospho)-2-C-methyl-D-erythritol. 2-C-Methyl-D-erythritol 4-phosphate + CTP <=> 4-(Cytidine 5'-diphospho)-2-C-methyl-D-erythritol + Diphosphate (R05633, EC 2.7.7.60). Catalysed by 2-C-methyl-D-erythritol 4-phosphate cytidylyltransferase / 2-C-methyl-D-erythritol 2,4-cyclodiphosphate synthase: ispD (GD604_10430).
Step 4: 4-(Cytidine 5'-diphospho)-2-C-methyl-D-erythritol <=> 2-Phospho-4-(cytidine 5'-diphospho)-2-C-methyl-D-erythritol. 4-(Cytidine 5'-diphospho)-2-C-methyl-D-erythritol + ATP <=> 2-Phospho-4-(cytidine 5'-diphospho)-2-C-methyl-D-erythritol + ADP (R05634, EC 2.7.1.148). Catalysed by 4-diphosphocytidyl-2-C-methyl-D-erythritol kinase: GD604_10600.
Step 5: 2-Phospho-4-(cytidine 5'-diphospho)-2-C-methyl-D-erythritol <=> 2-C-Methyl-D-erythritol 2,4-cyclodiphosphate. 2-Phospho-4-(cytidine 5'-diphospho)-2-C-methyl-D-erythritol <=> 2-C-Methyl-D-erythritol 2,4-cyclodiphosphate + CMP (R05637, EC 4.6.1.12). Catalysed by 2-C-methyl-D-erythritol 4-phosphate cytidylyltransferase / 2-C-methyl-D-erythritol 2,4-cyclodiphosphate synthase: ispD.
Step 6: 2-C-Methyl-D-erythritol 2,4-cyclodiphosphate <=> 1-Hydroxy-2-methyl-2-butenyl 4-diphosphate. 2-C-Methyl-D-erythritol 2,4-cyclodiphosphate + 2 Reduced ferredoxin <=> 1-Hydroxy-2-methyl-2-butenyl 4-diphosphate + H2O + 2 Oxidized ferredoxin (R08689, EC 1.17.7.1). Catalysed by (E)-4-hydroxy-3-methylbut-2-enyl-diphosphate synthase: ispG (GD604_13450). Alternatively: 1-Hydroxy-2-methyl-2-butenyl 4-diphosphate + H2O + Oxidized flavodoxin <=> 2-C-Methyl-D-erythritol 2,4-cyclodiphosphate + Reduced flavodoxin (R10859, EC 1.17.7.3). Catalysed by (E)-4-hydroxy-3-methylbut-2-enyl-diphosphate synthase: ispG.
Step 7: 1-Hydroxy-2-methyl-2-butenyl 4-diphosphate <=> Isopentenyl diphosphate. 1-Hydroxy-2-methyl-2-butenyl 4-diphosphate + 2 Reduced ferredoxin + 2 H+ <=> Isopentenyl diphosphate + 2 Oxidized ferredoxin + H2O (R05884, EC 1.17.7.4). Catalysed by 4-hydroxy-3-methylbut-2-en-1-yl diphosphate reductase: ispH (GD604_11705).
Step 8: Isopentenyl diphosphate <=> Dimethylallyl diphosphate (R01123, EC 5.3.3.2). Catalysed by isopentenyl-diphosphate Delta-isomerase: GD604_09880.

[Lysine biosynthesis, DAP aminotransferase pathway, aspartate => lysine (module M00527, complete in this genome)]
Step 1: L-Aspartate <=> 4-Phospho-L-aspartate. ATP + L-Aspartate <=> ADP + 4-Phospho-L-aspartate (R00480, EC 2.7.2.4). Catalysed by aspartate kinase: GD604_04930.
Step 2: 4-Phospho-L-aspartate <=> L-Aspartate 4-semialdehyde. L-Aspartate 4-semialdehyde + Orthophosphate + NADP+ <=> 4-Phospho-L-aspartate + NADPH + H+ (R02291, EC 1.2.1.11). Catalysed by aspartate-semialdehyde dehydrogenase: GD604_11040.
Step 3: L-Aspartate 4-semialdehyde <=> (2S,4S)-4-Hydroxy-2,3,4,5-tetrahydrodipicolinate. L-Aspartate 4-semialdehyde + Pyruvate <=> (2S,4S)-4-Hydroxy-2,3,4,5-tetrahydrodipicolinate + H2O (R10147, EC 4.3.3.7). Catalysed by 4-hydroxy-tetrahydrodipicolinate synthase: GD604_06445.
Step 4: (2S,4S)-4-Hydroxy-2,3,4,5-tetrahydrodipicolinate <=> 2,3,4,5-Tetrahydrodipicolinate. 2,3,4,5-Tetrahydrodipicolinate + NAD+ + H2O <=> (2S,4S)-4-Hydroxy-2,3,4,5-tetrahydrodipicolinate + NADH + H+ (R04198, EC 1.17.1.8). Catalysed by 4-hydroxy-tetrahydrodipicolinate reductase: GD604_08785. Alternatively: 2,3,4,5-Tetrahydrodipicolinate + NADP+ + H2O <=> (2S,4S)-4-Hydroxy-2,3,4,5-tetrahydrodipicolinate + NADPH + H+ (R04199, EC 1.17.1.8). Catalysed by 4-hydroxy-tetrahydrodipicolinate reductase: GD604_08785.
Step 5: 2,3,4,5-Tetrahydrodipicolinate <=> LL-2,6-Diaminoheptanedioate. LL-2,6-Diaminoheptanedioate + 2-Oxoglutarate <=> 2,3,4,5-Tetrahydrodipicolinate + L-Glutamate + H2O (R07613, EC 2.6.1.83). Catalysed by LL-diaminopimelate aminotransferase: GD604_09110.
Step 6: LL-2,6-Diaminoheptanedioate <=> meso-2,6-Diaminoheptanedioate (R02735, EC 5.1.1.7). Catalysed by diaminopimelate epimerase: GD604_17180.
Step 7: meso-2,6-Diaminoheptanedioate <=> L-Lysine. meso-2,6-Diaminoheptanedioate <=> L-Lysine + CO2 (R00451, EC 4.1.1.20). Catalysed by diaminopimelate decarboxylase: lysA (GD604_07900).

[Tryptophan biosynthesis, chorismate => tryptophan (module M00023, complete in this genome)]
Step 1: Chorismate <=> Anthranilate. Chorismate + Ammonia <=> Anthranilate + Pyruvate + H2O (R00985, EC 4.1.3.27). Catalysed by anthranilate synthase component I: GD604_03155; anthranilate synthase component II: GD604_03150. Alternatively: Chorismate + L-Glutamine <=> Anthranilate + Pyruvate + L-Glutamate (R00986, EC 4.1.3.27). Catalysed by anthranilate synthase component I: GD604_03155; anthranilate synthase component II: GD604_03150.
Step 2: Anthranilate <=> N-(5-Phospho-D-ribosyl)anthranilate. N-(5-Phospho-D-ribosyl)anthranilate + Diphosphate <=> Anthranilate + 5-Phospho-alpha-D-ribose 1-diphosphate (R01073, EC 2.4.2.18). Catalysed by anthranilate phosphoribosyltransferase: trpD (GD604_03145).
Step 3: N-(5-Phospho-D-ribosyl)anthranilate <=> 1-(2-Carboxyphenylamino)-1-deoxy-D-ribulose 5-phosphate (R03509, EC 5.3.1.24). Catalysed by phosphoribosylanthranilate isomerase: GD604_03135.
Step 4: 1-(2-Carboxyphenylamino)-1-deoxy-D-ribulose 5-phosphate <=> Indoleglycerol phosphate. 1-(2-Carboxyphenylamino)-1-deoxy-D-ribulose 5-phosphate <=> Indoleglycerol phosphate + CO2 + H2O (R03508, EC 4.1.1.48). Catalysed by indole-3-glycerol phosphate synthase: GD604_03140.
Step 5: Indoleglycerol phosphate <=> L-Tryptophan. L-Serine + Indoleglycerol phosphate <=> L-Tryptophan + D-Glyceraldehyde 3-phosphate + H2O (R02722, EC 4.2.1.20). Catalysed by tryptophan synthase alpha chain: GD604_03125; tryptophan synthase beta chain: trpB (GD604_03130); tryptophan synthase beta chain: GD604_10970.

[Leucine biosynthesis, 2-oxoisovalerate => 2-oxoisocaproate (module M00432, complete in this genome)]
Step 1: 3-Methyl-2-oxobutanoic acid + Acetyl-CoA <=> alpha-Isopropylmalate. alpha-Isopropylmalate + CoA <=> Acetyl-CoA + 3-Methyl-2-oxobutanoic acid + H2O (R01213, EC 2.3.3.13). Catalysed by 2-isopropylmalate synthase: GD604_04925, GD604_05780, GD604_06695.
Step 2: alpha-Isopropylmalate <=> (2R,3S)-3-Isopropylmalate. alpha-Isopropylmalate <=> 2-Isopropylmaleate + H2O (R03968, EC 4.2.1.33). Catalysed by 3-isopropylmalate/(R)-2-methylmalate dehydratase large subunit: leuC (GD604_06700); 3-isopropylmalate/(R)-2-methylmalate dehydratase small subunit: leuD (GD604_06705). Then: (2R,3S)-3-Isopropylmalate <=> 2-Isopropylmaleate + H2O (R04001, EC 4.2.1.33). Catalysed by 3-isopropylmalate/(R)-2-methylmalate dehydratase large subunit: leuC; 3-isopropylmalate/(R)-2-methylmalate dehydratase small subunit: leuD.
Step 3: (2R,3S)-3-Isopropylmalate => 4-Methyl-2-oxopentanoate. (2R,3S)-3-Isopropylmalate + NAD+ <=> (2S)-2-Isopropyl-3-oxosuccinate + NADH + H+ (R04426, EC 1.1.1.85). Catalysed by 3-isopropylmalate dehydrogenase: leuB (GD604_06710). Then: 4-Methyl-2-oxopentanoate + CO2 <=> (2S)-2-Isopropyl-3-oxosuccinate (R01652). Non-enzymatic.

[dTDP-L-Rha biosynthesis, Glc-1P => dTDP-L-Rha (module M00793, complete in this genome)]
Step 1: D-Glucose 1-phosphate <=> dTDP-glucose. dTTP + D-Glucose 1-phosphate <=> Diphosphate + dTDP-glucose (R02328, EC 2.7.7.24). Catalysed by glucose-1-phosphate thymidylyltransferase: rfbA (GD604_15405).
Step 2: dTDP-glucose <=> dTDP-4-oxo-6-deoxy-D-glucose. dTDP-glucose <=> dTDP-4-oxo-6-deoxy-D-glucose + H2O (R06513, EC 4.2.1.46). Catalysed by dTDP-glucose 4,6-dehydratase: rfbB (GD604_06510).
Step 3: dTDP-4-oxo-6-deoxy-D-glucose <=> dTDP-4-dehydro-beta-L-rhamnose (R06514, EC 5.1.3.13). Catalysed by dTDP-4-dehydrorhamnose 3,5-epimerase: rfbC (GD604_11285).
Step 4: dTDP-4-dehydro-beta-L-rhamnose <=> dTDP-L-rhamnose. dTDP-L-rhamnose + NADP+ <=> dTDP-4-dehydro-beta-L-rhamnose + NADPH + H+ (R02777, EC 1.1.1.133). Catalysed by dTDP-4-dehydrorhamnose reductase: rfbD (GD604_06515).

[C10-C20 isoprenoid biosynthesis, bacteria (module M00364, complete in this genome)]
Step 1: Dimethylallyl diphosphate + Isopentenyl diphosphate <=> Geranyl diphosphate. Dimethylallyl diphosphate + Isopentenyl diphosphate <=> Diphosphate + Geranyl diphosphate (R01658, EC 2.5.1.1). Catalysed by geranylgeranyl diphosphate synthase, type II: GD604_05095.
Step 2: Geranyl diphosphate + Isopentenyl diphosphate <=> trans,trans-Farnesyl diphosphate. Geranyl diphosphate + Isopentenyl diphosphate <=> Diphosphate + trans,trans-Farnesyl diphosphate (R02003, EC 2.5.1.10). Catalysed by geranylgeranyl diphosphate synthase, type II: GD604_05095.
Step 3: trans,trans-Farnesyl diphosphate + Isopentenyl diphosphate <=> Geranylgeranyl diphosphate. trans,trans-Farnesyl diphosphate + Isopentenyl diphosphate <=> Diphosphate + Geranylgeranyl diphosphate (R02061, EC 2.5.1.29). Catalysed by geranylgeranyl diphosphate synthase, type II: GD604_05095.

[Heme biosynthesis, archaea, siroheme => heme (module M00847, complete in this genome)]
Step 1: Siroheme <=> 12,18-Didecarboxysiroheme. Siroheme <=> 12,18-Didecarboxysiroheme + 2 CO2 (R12000, EC 4.1.1.111). Catalysed by siroheme decarboxylase: GD604_15315, GD604_17955.
Step 2: 12,18-Didecarboxysiroheme <=> Fe-coproporphyrin III (R12001). Catalysed by Fe-coproporphyrin III synthase: ahbC (GD604_02795).
Step 3: Fe-coproporphyrin III <=> Heme. Fe-coproporphyrin III + 2 S-Adenosyl-L-methionine <=> Heme + 2 CO2 + 2 5'-Deoxyadenosine + 2 L-Methionine (R12002, EC 1.3.98.6). Catalysed by AdoMet-dependent heme synthase: ahbD (GD604_02810).

[Cysteine biosynthesis, serine => cysteine (module M00021, complete in this genome)]
Step 1: L-Serine <=> O-Acetyl-L-serine. L-Serine + Acetyl-CoA <=> O-Acetyl-L-serine + CoA (R00586, EC 2.3.1.30). Catalysed by serine O-acetyltransferase: GD604_06570.
Step 2: O-Acetyl-L-serine + Hydrogen sulfide <=> L-Cysteine. O-Acetyl-L-serine + Hydrogen sulfide <=> L-Cysteine + Acetate (R00897, EC 2.5.1.47). Catalysed by cysteine synthase: cysK (GD604_06565).

[Riboflavin biosynthesis, plants and bacteria, GTP => riboflavin/FMN/FAD (module M00125, partly present)]
Step 1: GTP <=> 2,5-Diamino-6-(5-phospho-D-ribosylamino)pyrimidin-4(3H)-one. GTP + 4 H2O <=> Formate + 2,5-Diamino-6-(5-phospho-D-ribosylamino)pyrimidin-4(3H)-one + 2 Orthophosphate (R00425, EC 3.5.4.25). Catalysed by 3,4-dihydroxy 2-butanone 4-phosphate synthase / GTP cyclohydrolase II: GD604_02845.
Step 2: 2,5-Diamino-6-(5-phospho-D-ribosylamino)pyrimidin-4(3H)-one <=> 5-Amino-6-(5'-phosphoribosylamino)uracil. 2,5-Diamino-6-(5-phospho-D-ribosylamino)pyrimidin-4(3H)-one + H2O <=> 5-Amino-6-(5'-phosphoribosylamino)uracil + Ammonia (R03459, EC 3.5.4.26). Catalysed by diaminohydroxyphosphoribosylaminopyrimidine deaminase / 5-amino-6-(5-phosphoribosylamino)uracil reductase: ribD (GD604_03435).
Step 3: 5-Amino-6-(5'-phosphoribosylamino)uracil <=> 5-Amino-6-(5'-phospho-D-ribitylamino)uracil. 5-Amino-6-(5'-phospho-D-ribitylamino)uracil + NADP+ <=> 5-Amino-6-(5'-phosphoribosylamino)uracil + NADPH + H+ (R03458, EC 1.1.1.193). Catalysed by diaminohydroxyphosphoribosylaminopyrimidine deaminase / 5-amino-6-(5-phosphoribosylamino)uracil reductase: ribD.
Step 4: 5-Amino-6-(5'-phospho-D-ribitylamino)uracil <=> 5-Amino-6-(1-D-ribitylamino)uracil. Reaction R07280. No gene is listed for this step.
Step 5: New starting compound: D-Ribulose 5-phosphate <=> L-3,4-Dihydroxybutan-2-one 4-phosphate. D-Ribulose 5-phosphate <=> L-3,4-Dihydroxybutan-2-one 4-phosphate + Formate (R07281, EC 4.1.99.12). Catalysed by 3,4-dihydroxy 2-butanone 4-phosphate synthase: ribB (GD604_10965); 3,4-dihydroxy 2-butanone 4-phosphate synthase / GTP cyclohydrolase II: GD604_02845.
Step 6: 5-Amino-6-(1-D-ribitylamino)uracil + L-3,4-Dihydroxybutan-2-one 4-phosphate <=> 6,7-Dimethyl-8-(D-ribityl)lumazine. 5-Amino-6-(1-D-ribitylamino)uracil + L-3,4-Dihydroxybutan-2-one 4-phosphate <=> 6,7-Dimethyl-8-(D-ribityl)lumazine + 2 H2O + Orthophosphate (R04457, EC 2.5.1.78). Catalysed by 6,7-dimethyl-8-ribityllumazine synthase: GD604_02840.
Step 7: 6,7-Dimethyl-8-(D-ribityl)lumazine <=> Riboflavin. 2 6,7-Dimethyl-8-(D-ribityl)lumazine <=> Riboflavin + 5-Amino-6-(1-D-ribitylamino)uracil (R00066, EC 2.5.1.9). Catalysed by riboflavin synthase: GD604_02850.
Step 8: Riboflavin <=> FMN. ATP + Riboflavin <=> ADP + FMN (R00549, EC 2.7.1.26). Catalysed by riboflavin kinase / FMN adenylyltransferase: GD604_07030.
Step 9: FMN <=> FAD. ATP + FMN <=> Diphosphate + FAD (R00161, EC 2.7.7.2). Catalysed by riboflavin kinase / FMN adenylyltransferase: GD604_07030.

[Histidine biosynthesis, PRPP => histidine (module M00026, partly present)]
Step 1: 5-Phospho-alpha-D-ribose 1-diphosphate <=> 1-(5-Phospho-D-ribosyl)-ATP. 1-(5-Phospho-D-ribosyl)-ATP + Diphosphate <=> ATP + 5-Phospho-alpha-D-ribose 1-diphosphate (R01071, EC 2.4.2.17). Catalysed by ATP phosphoribosyltransferase: GD604_00355.
Step 2: 1-(5-Phospho-D-ribosyl)-ATP <=> Phosphoribosyl-AMP. Reaction R04035. No gene is listed for this step.
Step 3: Phosphoribosyl-AMP <=> 5-(5-Phospho-D-ribosylaminoformimino)-1-(5-phosphoribosyl)-imidazole-4-carboxamide. Phosphoribosyl-AMP + H2O <=> 5-(5-Phospho-D-ribosylaminoformimino)-1-(5-phosphoribosyl)-imidazole-4-carboxamide (R04037, EC 3.5.4.19). Catalysed by phosphoribosyl-AMP cyclohydrolase: hisI (GD604_00360).
Step 4: 5-(5-Phospho-D-ribosylaminoformimino)-1-(5-phosphoribosyl)-imidazole-4-carboxamide <=> N-(5'-Phospho-D-1'-ribulosylformimino)-5-amino-1-(5''-phospho-D-ribosyl)-4-imidazolecarboxamide (R04640, EC 5.3.1.16). Catalysed by phosphoribosylformimino-5-aminoimidazole carboxamide ribotide isomerase: hisA (GD604_05350).
Step 5: N-(5'-Phospho-D-1'-ribulosylformimino)-5-amino-1-(5''-phospho-D-ribosyl)-4-imidazolecarboxamide <=> D-erythro-1-(Imidazol-4-yl)glycerol 3-phosphate. N-(5'-Phospho-D-1'-ribulosylformimino)-5-amino-1-(5''-phospho-D-ribosyl)-4-imidazolecarboxamide + L-Glutamine <=> D-erythro-1-(Imidazol-4-yl)glycerol 3-phosphate + 1-(5'-Phosphoribosyl)-5-amino-4-imidazolecarboxamide + L-Glutamate (R04558, EC 4.3.2.10). Catalysed by imidazole glycerol-phosphate synthase subunit HisF: hisF (GD604_08725), GD604_13360; imidazole glycerol-phosphate synthase subunit HisH: hisH (GD604_08730), hisH (GD604_13355).
Step 6: D-erythro-1-(Imidazol-4-yl)glycerol 3-phosphate <=> 3-(Imidazol-4-yl)-2-oxopropyl phosphate. D-erythro-1-(Imidazol-4-yl)glycerol 3-phosphate <=> 3-(Imidazol-4-yl)-2-oxopropyl phosphate + H2O (R03457, EC 4.2.1.19). Catalysed by imidazoleglycerol-phosphate dehydratase: hisB (GD604_05340).
Step 7: 3-(Imidazol-4-yl)-2-oxopropyl phosphate <=> L-Histidinol phosphate. L-Histidinol phosphate + 2-Oxoglutarate <=> 3-(Imidazol-4-yl)-2-oxopropyl phosphate + L-Glutamate (R03243, EC 2.6.1.9). Catalysed by histidinol-phosphate aminotransferase: hisC (GD604_02125).
Step 8: L-Histidinol phosphate <=> L-Histidinol. Reaction R03013. No gene is listed for this step.
Step 9: L-Histidinol <=> L-Histidinal. L-Histidinol + NAD+ <=> L-Histidinal + NADH + H+ (R03012, EC 1.1.1.23). Catalysed by histidinol dehydrogenase: hisD (GD604_09095).
Step 10: L-Histidinal <=> L-Histidine. L-Histidinal + H2O + NAD+ <=> L-Histidine + NADH + H+ (R01163, EC 1.1.1.23). Catalysed by histidinol dehydrogenase: hisD.

[Siroheme biosynthesis, glutamyl-tRNA => siroheme (module M00846, partly present)]
Step 1: L-Glutamyl-tRNA(Glu) <=> (S)-4-Amino-5-oxopentanoate. L-Glutamyl-tRNA(Glu) + NADPH + H+ <=> (S)-4-Amino-5-oxopentanoate + tRNA(Glu) + NADP+ (R04109, EC 1.2.1.70). Catalysed by glutamyl-tRNA reductase: GD604_09300.
Step 2: (S)-4-Amino-5-oxopentanoate <=> 5-Aminolevulinate. 5-Aminolevulinate <=> (S)-4-Amino-5-oxopentanoate (R02272, EC 5.4.3.8). Catalysed by glutamate-1-semialdehyde 2,1-aminomutase: GD604_01420, hemL (GD604_17945).
Step 3: 5-Aminolevulinate <=> Porphobilinogen. 2 5-Aminolevulinate <=> Porphobilinogen + 2 H2O (R00036, EC 4.2.1.24). Catalysed by porphobilinogen synthase: hemB (GD604_02805).
Step 4: Porphobilinogen <=> Hydroxymethylbilane. 4 Porphobilinogen + H2O <=> Hydroxymethylbilane + 4 Ammonia (R00084, EC 2.5.1.61). Catalysed by hydroxymethylbilane synthase: hemC (GD604_15650).
Step 5: Hydroxymethylbilane <=> Uroporphyrinogen III. Hydroxymethylbilane <=> Uroporphyrinogen III + H2O (R03165, EC 4.2.1.75). Catalysed by uroporphyrinogen III methyltransferase / synthase: cobA (GD604_18035).
Step 6: Uroporphyrinogen III <=> Precorrin 2. 2 S-Adenosyl-L-methionine + Uroporphyrinogen III <=> 2 S-Adenosyl-L-homocysteine + Precorrin 2 (R03194, EC 2.1.1.107). Catalysed by uroporphyrinogen III methyltransferase / synthase: cobA.
Step 7: Precorrin 2 <=> Sirohydrochlorin. Precorrin 2 + NAD+ <=> Sirohydrochlorin + NADH + H+ (R03947, EC 1.3.1.76). Catalysed by precorrin-2 dehydrogenase: GD604_09290.
Step 8: Sirohydrochlorin <=> Siroheme. Reaction R02864. No gene is listed for this step.

[Threonine biosynthesis, aspartate => homoserine => threonine (module M00018, partly present)]
Step 1: L-Aspartate <=> 4-Phospho-L-aspartate. Reaction R00480 (GD604_04930), as in step 1 of module M00527.
Step 2: 4-Phospho-L-aspartate <=> L-Aspartate 4-semialdehyde. Reaction R02291 (GD604_11040), as in step 2 of module M00527.
Step 3: L-Aspartate 4-semialdehyde <=> L-Homoserine. L-Homoserine + NAD+ <=> L-Aspartate 4-semialdehyde + NADH + H+ (R01773, EC 1.1.1.3). Catalysed by homoserine dehydrogenase: GD604_10095. Alternatively: L-Homoserine + NADP+ <=> L-Aspartate 4-semialdehyde + NADPH + H+ (R01775, EC 1.1.1.3). Catalysed by homoserine dehydrogenase: GD604_10095.
Step 4: L-Homoserine <=> O-Phospho-L-homoserine. Reaction R01771. No gene is listed for this step.
Step 5: O-Phospho-L-homoserine <=> L-Threonine. O-Phospho-L-homoserine + H2O <=> L-Threonine + Orthophosphate (R01466, EC 4.2.3.1). Catalysed by threonine synthase: thrC (GD604_08440).

[Ornithine-ammonia cycle (module M00978, partly present)]
Step 1: Ammonia <=> L-Glutamine. ATP + L-Glutamate + Ammonia <=> ADP + Orthophosphate + L-Glutamine (R00253, EC 6.3.1.2). Catalysed by glutamine synthetase: GD604_00150, GD604_01185, GD604_16570.
Step 2: L-Glutamine <=> Carbamoyl phosphate. 2 ATP + L-Glutamine + HCO3- + H2O <=> 2 ADP + Orthophosphate + L-Glutamate + Carbamoyl phosphate (R00575, EC 6.3.5.5). Catalysed by carbamoyl-phosphate synthase large subunit: carB (GD604_10290); carbamoyl-phosphate synthase small subunit: carA (GD604_12150).
Step 3: Carbamoyl phosphate <=> L-Citrulline. Carbamoyl phosphate + L-Ornithine <=> Orthophosphate + L-Citrulline (R01398, EC 2.1.3.3). Catalysed by ornithine carbamoyltransferase: argF (GD604_07205).
Step 4: L-Citrulline <=> N-(L-Arginino)succinate. ATP + L-Citrulline + L-Aspartate <=> AMP + Diphosphate + N-(L-Arginino)succinate (R01954, EC 6.3.4.5). Catalysed by argininosuccinate synthase: GD604_07210.
Step 5: N-(L-Arginino)succinate <=> L-Arginine. N-(L-Arginino)succinate <=> Fumarate + L-Arginine (R01086, EC 4.3.2.1). Catalysed by argininosuccinate lyase: argH (GD604_07215).
Step 6: L-Arginine <=> CO2 + Ammonia. Reaction R13308. No gene is listed for this step.

[Shikimate pathway, phosphoenolpyruvate + erythrose-4P => chorismate (module M00022, partly present)]
Step 1: Phosphoenolpyruvate + D-Erythrose 4-phosphate <=> 2-Dehydro-3-deoxy-D-arabino-heptonate 7-phosphate. Reaction R01826. No gene is listed for this step.
Step 2: 2-Dehydro-3-deoxy-D-arabino-heptonate 7-phosphate <=> 3-Dehydroquinate. Reaction R03083. No gene is listed for this step.
Step 3: 3-Dehydroquinate <=> 3-Dehydroshikimate. 3-Dehydroquinate <=> 3-Dehydroshikimate + H2O (R03084, EC 4.2.1.10). Catalysed by 3-dehydroquinate dehydratase II: GD604_09160.
Step 4: 3-Dehydroshikimate <=> Shikimate. Reaction R02413. No gene is listed for this step.
Step 5: Shikimate <=> Shikimate 3-phosphate. ATP + Shikimate <=> ADP + Shikimate 3-phosphate (R02412, EC 2.7.1.71). Catalysed by shikimate kinase: GD604_14685, GD604_15635.
Step 6: Shikimate 3-phosphate <=> 5-O-(1-Carboxyvinyl)-3-phosphoshikimate. Phosphoenolpyruvate + Shikimate 3-phosphate <=> Orthophosphate + 5-O-(1-Carboxyvinyl)-3-phosphoshikimate (R03460, EC 2.5.1.19). Catalysed by 3-phosphoshikimate 1-carboxyvinyltransferase: aroA (GD604_03165).
Step 7: 5-O-(1-Carboxyvinyl)-3-phosphoshikimate <=> Chorismate. 5-O-(1-Carboxyvinyl)-3-phosphoshikimate <=> Chorismate + Orthophosphate (R01714, EC 4.2.3.5). Catalysed by chorismate synthase: aroC (GD604_18025).

[Pantothenate biosynthesis, valine/L-aspartate => pantothenate (module M00119, partly present)]
Step 1: L-Valine <=> 3-Methyl-2-oxobutanoic acid. Reaction R01214 (GD604_11695), as in step 5 of module M00019.
Step 2: 3-Methyl-2-oxobutanoic acid <=> 2-Dehydropantoate. 5,10-Methylenetetrahydrofolate + 3-Methyl-2-oxobutanoic acid + H2O <=> Tetrahydrofolate + 2-Dehydropantoate (R01226, EC 2.1.2.11). Catalysed by 3-methyl-2-oxobutanoate hydroxymethyltransferase: panB (GD604_05655).
Step 3: 2-Dehydropantoate <=> (R)-Pantoate. Reaction R02472. No gene is listed for this step.
Step 4: New starting compound: L-Aspartate <=> beta-Alanine. L-Aspartate <=> beta-Alanine + CO2 (R00489, EC 4.1.1.15). Catalysed by glutamate decarboxylase: GD604_02465.
Step 5: (R)-Pantoate + beta-Alanine <=> Pantothenate. ATP + (R)-Pantoate + beta-Alanine <=> AMP + Diphosphate + Pantothenate (R02473, EC 6.3.2.1). Catalysed by pantoate--beta-alanine ligase: GD604_17860.

[Phenylalanine biosynthesis, chorismate => phenylpyruvate => phenylalanine (module M00024, partly present)]
Step 1: Chorismate <=> Prephenate (R01715, EC 5.4.99.5). Catalysed by chorismate mutase: GD604_07730; chorismate mutase / prephenate dehydratase: pheA (GD604_03170); chorismate mutase / prephenate dehydrogenase: GD604_03160.
Step 2: Prephenate <=> Phenylpyruvate. Prephenate <=> Phenylpyruvate + H2O + CO2 (R01373, EC 4.2.1.51). Catalysed by chorismate mutase / prephenate dehydratase: pheA.
Step 3: Phenylpyruvate <=> L-Phenylalanine. L-Phenylalanine + 2-Oxoglutarate <=> Phenylpyruvate + L-Glutamate (R00694, EC 2.6.1.1, 2.6.1.9). Catalysed by aspartate aminotransferase: GD604_00560; histidinol-phosphate aminotransferase: hisC; aspartate aminotransferase: GD604_13665.

[Further reactions]
trans-Anhydromevalonate 5-phosphate <=> Isopentenyl phosphate. trans-Anhydromevalonate 5-phosphate <=> Isopentenyl phosphate + CO2 (R12895, EC 4.1.1.126). Catalysed by flavin prenyltransferase: GD604_08075, GD604_08540.
L-Glutamate <=> L-Glutamyl-tRNA(Glu). tRNA(Glu) + L-Glutamate + ATP <=> L-Glutamyl-tRNA(Glu) + Diphosphate + AMP (R05578, EC 6.1.1.17). Catalysed by glutamyl-tRNA synthetase: gltX (GD604_03325).
2-Phosphoglycolate <=> Glycolate. 2-Phosphoglycolate + H2O <=> Glycolate + Orthophosphate (R01334, EC 3.1.3.18). Catalysed by phosphoglycolate phosphatase: GD604_02425.
Glycolate + Oxygen <=> Glyoxylate + Hydrogen peroxide (R00475, EC 1.1.3.15). Catalysed by glycolate dehydrogenase FAD-linked subunit: GD604_05675, GD604_14435, GD604_17330; glycolate dehydrogenase iron-sulfur subunit: GD604_14440, GD604_17355.
Hydrogen peroxide <=> Oxygen. 2 Hydrogen peroxide <=> Oxygen + 2 H2O (R00009, EC 1.11.1.6). Catalysed by catalase: GD604_04265.
Glyoxylate + L-Glutamate <=> 2-Oxoglutarate + Glycine. Glycine + 2-Oxoglutarate <=> Glyoxylate + L-Glutamate (R00372, EC 2.6.1.-). Catalysed by 2-aminoadipate transaminase: GD604_13985.
Glycine <=> L-Serine. 5,10-Methylenetetrahydrofolate + Glycine + H2O <=> Tetrahydrofolate + L-Serine (R00945, EC 2.1.2.1). Catalysed by glycine hydroxymethyltransferase: GD604_03405.
Glycine <=> Ammonia. Glycine + Tetrahydrofolate + NAD+ <=> 5,10-Methylenetetrahydrofolate + Ammonia + CO2 + NADH + H+ (R01221, EC 1.4.1.27). Catalysed by glycine cleavage system P protein (glycine dehydrogenase) subunit 1: GD604_11135; glycine cleavage system P protein (glycine dehydrogenase) subunit 2: GD604_11140; dihydrolipoyl dehydrogenase: GD604_11145; glycine cleavage system T protein (aminomethyltransferase): gcvT (GD604_09960); glycine cleavage system H protein: gcvH (GD604_11130).
Demethylmenaquinol <=> Menaquinol. Demethylmenaquinol + S-Adenosyl-L-methionine <=> Menaquinol + S-Adenosyl-L-homocysteine (R09736, EC 2.1.1.163). Catalysed by demethylmenaquinone methyltransferase / 2-methoxy-6-polyprenyl-1,4-benzoquinol methylase: GD604_14710.
4-Hydroxybenzoate + all-trans-Polyprenyl diphosphate <=> 4-Hydroxy-3-polyprenylbenzoate. all-trans-Polyprenyl diphosphate + 4-Hydroxybenzoate <=> 4-Hydroxy-3-polyprenylbenzoate + Diphosphate (R05000, EC 2.5.1.39). Catalysed by 4-hydroxybenzoate polyprenyltransferase: GD604_02980.
4-Hydroxy-3-polyprenylbenzoate <=> 2-Polyprenylphenol. 2-Polyprenylphenol + CO2 <=> 4-Hydroxy-3-polyprenylbenzoate (R04985, EC 4.1.1.98). Catalysed by 4-hydroxy-3-polyprenylbenzoate decarboxylase: GD604_08090; flavin prenyltransferase: GD604_08075, GD604_08540.
2-Methoxy-6-all-trans-polyprenyl-1,4-benzoquinol <=> 5-Methoxy-2-methyl-3-(all-trans-polyprenyl)benzene-1,4-diol. S-Adenosyl-L-methionine + 2-Methoxy-6-all-trans-polyprenyl-1,4-benzoquinol <=> S-Adenosyl-L-homocysteine + 5-Methoxy-2-methyl-3-(all-trans-polyprenyl)benzene-1,4-diol (R09737, EC 2.1.1.201). Catalysed by demethylmenaquinone methyltransferase / 2-methoxy-6-polyprenyl-1,4-benzoquinol methylase: GD604_14710.
D-Fructose 6-phosphate <=> D-Mannose 6-phosphate. D-Mannose 6-phosphate <=> D-Fructose 6-phosphate (R00772, EC 5.3.1.8). Catalysed by mannose-1-phosphate guanylyltransferase / mannose-6-phosphate isomerase: GD604_11280.
D-Mannose 6-phosphate <=> D-Mannose 1-phosphate (R01818, EC 5.4.2.8). Catalysed by phosphomannomutase / phosphoglucomutase: GD604_17260.
D-Mannose 1-phosphate <=> GDP-mannose. GTP + D-Mannose 1-phosphate <=> Diphosphate + GDP-mannose (R00885, EC 2.7.7.13). Catalysed by mannose-1-phosphate guanylyltransferase / mannose-6-phosphate isomerase: GD604_11280.
Anthraniloyl-CoA <=> 2-Methylquinolin-4-ol. Anthraniloyl-CoA + 2 Malonyl-CoA <=> 2-Methylquinolin-4-ol + 3 CO2 + 3 CoA (R12049, EC 2.3.1.-). Catalysed by acyl carrier protein: GD604_03395.
Indoleglycerol phosphate <=> Indole. Indoleglycerol phosphate <=> Indole + D-Glyceraldehyde 3-phosphate (R02340, EC 4.2.1.20). Catalysed by tryptophan synthase alpha chain: GD604_03125; tryptophan synthase beta chain: trpB; tryptophan synthase beta chain: GD604_10970.
L-Methionine <=> S-Adenosyl-L-methionine. Orthophosphate + Diphosphate + S-Adenosyl-L-methionine <=> ATP + L-Methionine + H2O (R00177, EC 2.5.1.6). Catalysed by S-adenosylmethionine synthetase: GD604_17855.
L-Tryptophan <=> Tryptamine. L-Tryptophan <=> Tryptamine + CO2 (R00685, EC 4.1.1.105, 4.1.1.28). Catalysed by aromatic-L-amino-acid/L-tryptophan decarboxylase: GD604_13015.
Acetyl-CoA + Oxaloacetate <=> Citrate. Citrate + CoA <=> Acetyl-CoA + H2O + Oxaloacetate (R00351, EC 2.3.3.1). Catalysed by citrate synthase: GD604_03795, gltA (GD604_04985).
Citrate <=> cis-Aconitate. Citrate <=> cis-Aconitate + H2O (R01325, EC 4.2.1.3). Catalysed by aconitate hydratase: GD604_15365.
cis-Aconitate <=> Isocitrate. Isocitrate <=> cis-Aconitate + H2O (R01900, EC 4.2.1.3). Catalysed by aconitate hydratase: GD604_15365.
ADP-glucose <=> Amylose. ADP-glucose + Amylose <=> ADP + Amylose (R02421, EC 2.4.1.21). Catalysed by starch synthase: glgA (GD604_10455).
Amylose <=> Starch (R02110, EC 2.4.1.18). Catalysed by 1,4-alpha-glucan branching enzyme: glgB (GD604_01835), glgB (GD604_10450).
L-Arogenate <=> L-Phenylalanine. L-Arogenate <=> L-Phenylalanine + H2O + CO2 (R00691, EC 4.2.1.51). Catalysed by chorismate mutase / prephenate dehydratase: pheA.
trans,trans-Farnesyl diphosphate <=> di-trans,poly-cis-Undecaprenyl diphosphate. trans,trans-Farnesyl diphosphate + 8 Isopentenyl diphosphate <=> di-trans,poly-cis-Undecaprenyl diphosphate + 8 Diphosphate (R06447, EC 2.5.1.31). Catalysed by undecaprenyl diphosphate synthase: uppS (GD604_14030).
trans,trans-Farnesyl diphosphate <=> all-trans-Octaprenyl diphosphate. trans,trans-Farnesyl diphosphate + 5 Isopentenyl diphosphate <=> all-trans-Octaprenyl diphosphate + 5 Diphosphate (R09248, EC 2.5.1.90). Catalysed by octaprenyl-diphosphate synthase: GD604_14540.
